Cofactor and Prosthetic Group Biosynthesis in an organism or community that the file does not name
Subsystem of target_model_Cluster32_terpene_nrps (kaist-sbml/gem), a genome-scale metabolic model of an organism or community that the file does not name. It holds 194 reactions and 187 genes.

1. acyl-carrier protein synthase, EC 2.7.8.7
   CoA + apoprotein → H+ + Adenosine 3',5'-bisphosphate + acyl carrier protein  (cytoplasm)
   Genes: SVEN_RS21945

2. acyl-carrier protein synthase (actinorhodin)
   CoA + apoprotein [acyl carrier protein] (ACT) → acyl carrier protein (specific to actinorhodin PKS) + H+ + Adenosine 3',5'-bisphosphate  (cytoplasm)
   Genes: SVEN_RS21945

3. acyl-carrier protein synthase (calcium-dependent antibiotics)
   CoA + apoprotein [acyl carrier protein] (CDA) → H+ + acyl carrier protein (specific to CDA) + Adenosine 3',5'-bisphosphate  (cytoplasm)
   Genes: SVEN_RS30685 or SVEN_RS04425 or SVEN_RS31075

4. acyl-carrier protein synthase (redL)
   apoprotein [acyl carrier protein] (RED - redL) + CoA → acyl carrier protein (specific to RED(redL)) + H+ + Adenosine 3',5'-bisphosphate  (cytoplasm)
   Genes: SVEN_RS21945

5. acyl-carrier protein synthase (redN)
   CoA + apoprotein [acyl carrier protein] (RED - redN) → acyl carrier protein (specific to RED(redN)) + Adenosine 3',5'-bisphosphate + H+  (cytoplasm)
   Genes: SVEN_RS21945

6. acyl-carrier protein synthase (redQ)
   CoA + apoprotein [acyl carrier protein] (RED - redQ) → acyl carrier protein (specific to RED(redQ)) + H+ + Adenosine 3',5'-bisphosphate  (cytoplasm)
   Genes: SVEN_RS21945

7. 4-amino-4-deoxychorismate synthase, EC 2.6.1.85
   chorismate + L-Glutamine → L-Glutamate + 4-amino-4-deoxychorismate  (cytoplasm)
   Genes: SVEN_RS30975 or SVEN_RS04455 or SVEN_RS17965

8. 4-aminobenzoate synthase, EC 4.1.3.38
   4-amino-4-deoxychorismate → 4-Aminobenzoate + H+ + Pyruvate  (cytoplasm)

9. dihydropteroate synthase, EC 2.5.1.15
   6-hydroxymethyl-dihydropterin pyrophosphate + 4-Aminobenzoate → Dihydropteroate + Diphosphate  (cytoplasm)
   Genes: SVEN_RS27675 or SVEN_RS16080

10. dihydrofolate synthase, EC 6.3.2.12, 6.3.2.17
   L-Glutamate + Dihydropteroate + ATP → 7,8-Dihydrofolate + ADP + Phosphate + H+  (cytoplasm)
   Genes: SVEN_RS11775

11. dihydrofolate reductase, EC 1.5.1.3
   NADPH + 7,8-Dihydrofolate + H+ ⇌ 5,6,7,8-Tetrahydrofolate + NADP+  (cytoplasm)

12. 1-deoxy-D-xylulose 5-phosphate synthase, EC 2.2.1.7
   Pyruvate + H+ + Glyceraldehyde 3-phosphate → 1-deoxy-D-xylulose 5-phosphate + CO2  (cytoplasm)
   Genes: SVEN_RS28890

13. 1-deoxy-D-xylulose reductoisomerase, EC 1.1.1.267
   1-deoxy-D-xylulose 5-phosphate + H+ + NADPH → NADP+ + 2-C-methyl-D-erythritol 4-phosphate  (cytoplasm)
   Genes: SVEN_RS26545

14. 2-C-methyl-D-erythritol 4-phosphate cytidylyltransferase, EC 2.7.7.60
   2-C-methyl-D-erythritol 4-phosphate + H+ + CTP → 4-(cytidine 5'-diphospho)-2-C-methyl-D-erythritol + Diphosphate  (cytoplasm)
   Genes: SVEN_RS19690

15. 4-(cytidine 5'-diphospho)-2-C-methyl-D-erythritol kinase, EC 2.7.1.148
   4-(cytidine 5'-diphospho)-2-C-methyl-D-erythritol + ATP → ADP + H+ + 2-phospho-4-(cytidine 5'-diphospho)-2-C-methyl-D-erythritol  (cytoplasm)
   Genes: SVEN_RS14690

16. 2-C-methyl-D-erythritol 2,4-cyclodiphosphate synthase, EC 4.6.1.12
   2-phospho-4-(cytidine 5'-diphospho)-2-C-methyl-D-erythritol → CMP + 2-C-methyl-D-erythritol 2,4-cyclodiphosphate  (cytoplasm)
   Genes: SVEN_RS19695

17. 2C-methyl-D-erythritol 2,4 cyclodiphosphate dehydratase
   NADH + 2-C-methyl-D-erythritol 2,4-cyclodiphosphate → NAD+ + 1-hydroxy-2-methyl-2-(E)-butenyl 4-diphosphate + H2O  (cytoplasm)
   Genes: SVEN_RS26555

18. 1-hydroxy-2-methyl-2-(E)-butenyl 4-diphosphate reductase (dmpp), EC 1.17.1.2
   1-hydroxy-2-methyl-2-(E)-butenyl 4-diphosphate + NADH + H+ → NAD+ + Dimethylallyl diphosphate + H2O  (cytoplasm)
   Genes: SVEN_RS23445

19. dimethylallyltranstransferase, EC 2.5.1.1
   Dimethylallyl diphosphate + Isopentenyl diphosphate → Geranyl diphosphate + Diphosphate  (cytoplasm)
   Genes: SVEN_RS00230 or SVEN_RS31955 or SVEN_RS24400

20. geranyltranstransferase, EC 2.5.1.10
   Isopentenyl diphosphate + Geranyl diphosphate → Farnesyl diphosphate + Diphosphate  (cytoplasm)
   Genes: SVEN_RS00230 or SVEN_RS31955 or SVEN_RS24400

21. farnesyltranstransferase, EC 2.5.1.29
   Farnesyl diphosphate + Isopentenyl diphosphate → Geranylgeranyl diphosphate + Diphosphate  (cytoplasm)
   Genes: SVEN_RS00230 or SVEN_RS31955 or SVEN_RS24400

22. geranylgeranyltranstransferase, EC 2.5.1.81
   Geranylgeranyl diphosphate + Isopentenyl diphosphate → all-trans-Pentaprenyl diphosphate + Diphosphate  (cytoplasm)
   Genes: SVEN_RS21255

23. trans-pentaprenyltranstransferase
   all-trans-Pentaprenyl diphosphate + Isopentenyl diphosphate → all-trans-Hexaprenyl diphosphate + Diphosphate  (cytoplasm)
   Genes: SVEN_RS21255

24. trans-hexaprenyltranstransferase, EC 2.5.1.-
   all-trans-Hexaprenyl diphosphate + Isopentenyl diphosphate → all-trans-Heptaprenyl diphosphate + Diphosphate  (cytoplasm)
   Genes: SVEN_RS21255

25. trans-hexaprenyltranstransferase
   Isopentenyl diphosphate + all-trans-Heptaprenyl diphosphate → all-trans-Octaprenyl diphosphate + Diphosphate  (cytoplasm)
   Genes: SVEN_RS21255

26. trans-octaprenyltranstransferase
   all-trans-Octaprenyl diphosphate + Isopentenyl diphosphate → Diphosphate + all-trans-Nonaprenyl diphosphate  (cytoplasm)
   Genes: SVEN_RS21255

27. 1,4-dihydroxy-2-naphthoate nonaprenyltransferase
   1,4-Dihydroxy-2-naphthoate + all-trans-Nonaprenyl diphosphate + H+ → 2-Demethylmenaquinol 9 + Diphosphate + CO2  (cytoplasm)

28. S-adenosylmethione:2-demthylmenaquinole methyltransferase (menaquinone 9)
   2-Demethylmenaquinol 9 + S-Adenosyl-L-methionine → Menaquinol 9 + H+ + S-Adenosyl-L-homocysteine  (cytoplasm)
   Genes: SVEN_RS21125

29. Heme O synthase, EC 2.5.1.-
   Farnesyl diphosphate + H2O + Protoheme → Heme O + Diphosphate  (cytoplasm)
   Genes: SVEN_RS07670

30. Heme A synthase, EC 1.3
   Heme O + H2O → Heme A + 4 H+  (cytoplasm)
   Genes: SVEN_RS07655

31. Undecaprenyl diphosphate synthase, EC 2.5.1, 2.5.1.31, 2.5.1.
   Farnesyl diphosphate + 8 Isopentenyl diphosphate → 8 Diphosphate + Undecaprenyl diphosphate  (cytoplasm)
   Genes: SVEN_RS11315 or SVEN_RS23305

32. isopentenyl-diphosphate D-isomerase, EC 5.3.3.2
   Isopentenyl diphosphate ⇌ Dimethylallyl diphosphate  (cytoplasm)
   Genes: SVEN_RS31885

33. 1-hydroxy-2-methyl-2-(E)-butenyl 4-diphosphate reductase (ipdp), EC 1.17.1.2
   1-hydroxy-2-methyl-2-(E)-butenyl 4-diphosphate + NADH + H+ → NAD+ + Isopentenyl diphosphate + H2O  (cytoplasm)
   Genes: SVEN_RS23445

34. thiazole phosphate synthesis
   NADPH + 1-deoxy-D-xylulose 5-phosphate + H+ + dehydroglycine + ATP + IscS with bound sulfur → 2 H2O + NADP+ + 4-Methyl-5-(2-phosphoethyl)-thiazole + Diphosphate + AMP + CO2 + IscS sulfur acceptor protein  (cytoplasm)
   Genes: SCO2108 and SVEN_RS08920 and SVEN_RS25580

35. thiamine-phosphate diphosphorylase, EC 2.5.1.3
   H+ + 2-Methyl-4-amino-5-hydroxymethylpyrimidine diphosphate + 4-Methyl-5-(2-phosphoethyl)-thiazole → Thiamin monophosphate + Diphosphate  (cytoplasm)
   Genes: SVEN_RS08660

36. thiamine-phosphate kinase, EC 2.7.4.16
   Thiamin monophosphate + ATP → Thiamine diphosphate + ADP  (cytoplasm)
   Genes: SVEN_RS26085

37. ISC/NIF Cysteine desulfuration
   L-Cysteine + IscS sulfur acceptor protein → L-Alanine + IscS with bound sulfur  (cytoplasm)
   Genes: SVEN_RS08920 or SVEN_RS25580

38. alanine transaminase
   Pyridoxal 5'-phosphate + L-Alanine → Pyridoxamine 5'-phosphate + Pyruvate  (cytoplasm)
   Genes: SVEN_RS03510 or SVEN_RS24890 or SVEN_RS22395 or SVEN_RS25515

39. pyridoxamine 5'-phosphate oxidase, EC 1.4.3.5
   H2O + Pyridoxamine 5'-phosphate + O2 → Hydrogen peroxide + Ammonium + Pyridoxal 5'-phosphate  (cytoplasm)
   Genes: SVEN_RS20855

40. D-alanine transaminase
   D-Alanine + Pyridoxal 5'-phosphate → Pyridoxamine 5'-phosphate + Pyruvate  (cytoplasm)
   Genes: SVEN_RS03510 or SVEN_RS24890 or SVEN_RS22395 or SVEN_RS25515

41. 8-amino-7-oxononanoate synthase, EC 2.3.1.47
   L-Alanine + Pimeloyl-[acyl-carrier protein] → acyl carrier protein + CO2 + 8-Amino-7-oxononanoate  (cytoplasm)
   Genes: SVEN_RS04080 or SVEN_RS01470

42. adenosylmethionine-8-amino-7-oxononanoate transaminase, EC 2.6.1.62
   8-Amino-7-oxononanoate + S-Adenosyl-L-methionine ⇌ S-Adenosyl-4-methylthio-2-oxobutanoate + 7,8-Diaminononanoate  (cytoplasm)
   Genes: SVEN_RS26385 or SVEN_RS04090 or SVEN_RS16710

43. dethiobiotin synthase, EC 6.3.3.3
   7,8-Diaminononanoate + CO2 + ATP → Dethiobiotin + ADP + 3 H+ + Phosphate  (cytoplasm)
   Genes: SVEN_RS04095

44. Biotin synthase
   Dethiobiotin + S-Adenosyl-L-methionine + [2Fe-2S] iron-sulfur cluster → 5'-Deoxyadenosine + Biotin + [2Fe-1S] desulfurated iron-sulfur cluster + L-Methionine + H+  (cytoplasm)
   Genes: SVEN_RS04085

45. SUF [2Fe-2S] regeneration
   [2Fe-1S] desulfurated iron-sulfur cluster + H2O + SufBCD scaffold complex + SufSE with bound sulfur + ATP → ADP + Phosphate + 5 H+ + SufBCD with bound [2Fe-2S] cluster + SufSE sulfur acceptor complex  (cytoplasm)
   Genes: SVEN_RS08865 and SVEN_RS07615 and SVEN_RS07620 and SVEN_RS07630 and SVEN_RS07635

46. SUF [2Fe-2S] Synthesis II
   H2O + ATP + FADH2 + 2 Fe2+ + SufBCD with bound [2Fe-2S] cluster + 2 SufSE with bound sulfur → SufBCD with two bound [2Fe-2S] clusters + ADP + Phosphate + 2 SufSE sulfur acceptor complex + FAD + 7 H+  (cytoplasm)
   Genes: SVEN_RS08865 and SVEN_RS07615 and SVEN_RS07620 and SVEN_RS07630 and SVEN_RS07635

47. SUF [4Fe-4S] Reduction
   SufBCD with two bound [2Fe-2S] clusters + FADH2 + 2 H+ → FAD + SufBCD with bound [4Fe-4S] cluster  (cytoplasm)
   Genes: SVEN_RS07620 and SVEN_RS07630 and SVEN_RS07635

48. SUF [4Fe-4S] Transfer
   4 H+ + SufBCD with bound [4Fe-4S] cluster → SufBCD scaffold complex + [4Fe-4S] iron-sulfur cluster  (cytoplasm)
   Genes: SVEN_RS07620 and SVEN_RS07630 and SVEN_RS07635

49. Lipoate synthase
   octanoate (protein bound) + NAD+ + [4Fe-4S] iron-sulfur cluster + 2 S-Adenosyl-L-methionine → 2 5'-Deoxyadenosine + lipoate (protein bound) + [2Fe-2S] iron-sulfur cluster + 2 Fe2+ + 2 L-Methionine + NADH  (cytoplasm)
   Genes: SVEN_RS09135

50. 5'-deoxyadenosine nuclosidase
   5'-Deoxyadenosine + H2O → 5'-deoxyribose + Adenine  (cytoplasm)

51. Ferrochelatase, EC 4.99.1.1
   Fe2+ + Protoporphyrin → Protoheme + 2 H+  (cytoplasm)
   Genes: SVEN_RS27465

52. SUF [2Fe-2S] Synthesis
   2 Fe2+ + SufBCD scaffold complex + H2O + FADH2 + 2 SufSE with bound sulfur + ATP → ADP + 7 H+ + Phosphate + SufBCD with bound [2Fe-2S] cluster + FAD + 2 SufSE sulfur acceptor complex  (cytoplasm)
   Genes: SVEN_RS08865 and SVEN_RS07615 and SVEN_RS07620 and SVEN_RS07630 and SVEN_RS07635

53. SUF [2Fe-2S] Transfer
   SufBCD with bound [2Fe-2S] cluster + 4 H+ → [2Fe-2S] iron-sulfur cluster + SufBCD scaffold complex  (cytoplasm)
   Genes: SVEN_RS07620 and SVEN_RS07630 and SVEN_RS07635

54. SUF Cysteine desulfuration
   L-Cysteine + SufSE sulfur acceptor complex → SufSE with bound sulfur + L-Alanine  (cytoplasm)
   Genes: SVEN_RS08865 or SVEN_RS07615

55. sirohydrochlorin ferrochelatase, EC 4.99.1.4
   Fe2+ + sirohydrochlorin → Siroheme + 3 H+  (cytoplasm)
   Genes: SVEN_RS05630

56. biotin-[acetyl-CoA-carboxylase] ligase, EC 6.2.1.11, 6.3.4.10, 6.3.4.11
   Biotin + H+ + ATP → Diphosphate + Biotinyl-5'-AMP  (cytoplasm)
   Genes: SVEN_RS22835

57. MoaD sulfuration (nadh, assumed)
   MoaD Protein with bound AMP + NADH + IscS with bound sulfur → AMP + MoaD Protein with thiocarboxylate + IscS sulfur acceptor protein + NAD+  (cytoplasm)
   Genes: SVEN_RS24090 and SVEN_RS08920 and SVEN_RS25580

58. molybdopterin synthase
   2 MoaD Protein with thiocarboxylate + cyclic pyranopterin monophosphate + Cu2+ → 2 MoaD Protein with carboxylate + molybdopterin + 5 H+  (cytoplasm)
   Genes: SVEN_RS24090

59. molybdopterin synthase sulfurylase
   MoaD Protein with carboxylate + H+ + ATP → MoaD Protein with bound AMP + Diphosphate  (cytoplasm)
   Genes: SVEN_RS23965

60. molybdopterin adenylyltransferase, EC 2.7.7.75
   molybdopterin + ATP + H+ → adenylated molybdopterin + Diphosphate  (cytoplasm)
   Genes: SVEN_RS14960

61. bis-molybdenum cofactor synthase
   adenylated molybdopterin + molybdenum cofactor → Cu2+ + bis-molybdenum cofactor + AMP  (cytoplasm)
   Genes: SVEN_RS14970

62. bis-molybdopterin guanine dinucleotide synthase (single GDP)
   GTP + H+ + bis-molybdenum cofactor → bis-molybdopterin mono-guanine dinucleotide + Diphosphate  (cytoplasm)
   Genes: SVEN_RS17800

63. bis-molybdopterin guanine dinucleotide synthase
   bis-molybdopterin mono-guanine dinucleotide + H+ + GTP → bis-molybdopterin guanine dinucleotide + Diphosphate  (cytoplasm)
   Genes: SVEN_RS17800

64. tungsten bispterin cofactor synthase
   adenylated molybdopterin + tungsten binding cofactor → Cu2+ + tungsten bispterin cofactor + AMP  (cytoplasm)
   Genes: SVEN_RS14970

65. tungsten bispterin guanine dinucleotide synthase (single GDP)
   GTP + tungsten bispterin cofactor + H+ → Diphosphate + tungsten bispterin cofactor mono-guanine dinucleotide  (cytoplasm)
   Genes: SVEN_RS17800

66. tungsten bispterin guanine dinucleotide synthase
   GTP + H+ + tungsten bispterin cofactor mono-guanine dinucleotide → Diphosphate + tungsten bispterin cofactor guanine dinucleotide  (cytoplasm)
   Genes: SVEN_RS17800

67. molybdenum cofactor synthase
   adenylated molybdopterin + Molybdate + 2 H+ → AMP + H2O + molybdenum cofactor + Cu2+  (cytoplasm)
   Genes: SVEN_RS14970

68. molybdopterin guanine dinucleotide synthase
   molybdenum cofactor + GTP + H+ → Diphosphate + molybdopterin guanine dinucleotide  (cytoplasm)
   Genes: SVEN_RS17800

69. tungsten pterin cofactor synthase
   adenylated molybdopterin + tungstate + 2 H+ → AMP + tungsten binding cofactor + H2O + Cu2+  (cytoplasm)
   Genes: SVEN_RS14970

70. Glutamyl-tRNA synthetase, EC 6.1.1, 6.1.1.17, 6.1.1.24
   L-Glutamate + tRNA (Glu) + ATP → AMP + L-Glutamyl-tRNA(Glu) + Diphosphate  (cytoplasm)
   Genes: SVEN_RS27020 or SVEN_RS25990

71. glutamyl-tRNA reductase, EC 1.2.1.70
   NADPH + L-Glutamyl-tRNA(Glu) + H+ → L-Glutamate 1-semialdehyde + NADP+ + tRNA (Glu)  (cytoplasm)
   Genes: SVEN_RS27075 or SVEN_RS15725

72. glutamate-1-semialdehyde aminotransferase, EC 5.4.3.8
   L-Glutamate 1-semialdehyde ⇌ 5-Amino-4-oxopentanoate  (cytoplasm)
   Genes: SVEN_RS33555 or SVEN_RS35550 or SVEN_RS27085 or SVEN_RS15555

73. porphobilinogen synthase, EC 4.2.1.24
   2 5-Amino-4-oxopentanoate → H+ + Porphobilinogen + 2 H2O  (cytoplasm)
   Genes: SVEN_RS27070 or SVEN_RS15710

74. hydroxymethylbilane synthase, EC 2.5.1.61, 4.3.1.8
   4 Porphobilinogen + H2O → 4 Ammonium + Hydroxymethylbilane  (cytoplasm)
   Genes: SVEN_RS15720

75. uroporphyrinogen-III synthase, EC 4.2.1.75
   Hydroxymethylbilane → Uroporphyrinogen III + H2O  (cytoplasm)
   Genes: SVEN_RS15715

76. uroporphyrinogen methyltransferase, EC 2.1.1.107
   Uroporphyrinogen III + 2 S-Adenosyl-L-methionine → dihydrosirohydrochlorin + H+ + 2 S-Adenosyl-L-homocysteine  (cytoplasm)
   Genes: SVEN_RS05630

77. precorrin-2 C20-methyltransferase, EC 2.1.1.130
   dihydrosirohydrochlorin + S-Adenosyl-L-methionine → Precorrin 3A + S-Adenosyl-L-homocysteine + H+  (cytoplasm)
   Genes: SCO1853

78. precorrin-3B synthase
   0.5 O2 + Precorrin 3A + H+ → Precorrin 3B  (cytoplasm)

79. precorrin-3B C17-methyltransferase, EC 2.1.1.131
   S-Adenosyl-L-methionine + Precorrin 3B → 3 H+ + Precorrin 4 + S-Adenosyl-L-homocysteine  (cytoplasm)
   Genes: SVEN_RS17405

80. precorrin-4 C11-methyltransferase, EC 2.1.1.133
   S-Adenosyl-L-methionine + Precorrin 4 → S-Adenosyl-L-homocysteine + Precorrin 5 + H+  (cytoplasm)
   Genes: SVEN_RS17440

81. precorrin-6A synthase
   S-Adenosyl-L-methionine + H2O + Precorrin 5 → S-Adenosyl-L-homocysteine + Acetate + Precorrin 6A + H+  (cytoplasm)
   Genes: SVEN_RS27620

82. precorrin-6A reductase, EC 1.3.1.54
   H+ + Precorrin 6A + NADPH → Precorrin 6B + NADP+  (cytoplasm)
   Genes: SVEN_RS17415

83. precorrin-6Y C5,15-methyltransferase (decarboxylating), EC 2.1.1.132
   Precorrin 6B + 2 S-Adenosyl-L-methionine → CO2 + 2 S-Adenosyl-L-homocysteine + Precorrin 8 + 2 H+  (cytoplasm)
   Genes: SVEN_RS05640

84. precorrin-8X methylmutase, EC 5.4.99.61
   H+ + Precorrin 8 → Hydrogenobyrinate  (cytoplasm)
   Genes: SVEN_RS17400

85. hydrogenobyrinic acid a,c-diamide synthase (glutamine-hydrolysing)
   H2O + 2 L-Glutamine + 2 ATP + Hydrogenobyrinate → 2 L-Glutamate + 2 ADP + Hydrogenobyrinate a,c diamide + Diphosphate + 2 H+  (cytoplasm)
   Genes: SVEN_RS07350

86. O-Phospho-4-hydroxy-L-threonine:2-oxoglutarate aminotransferase, EC 2.6.1.52
   L-Glutamate + 2-Oxo-3-hydroxy-4-phosphobutanoate ⇌ O-Phospho-4-hydroxy-L-threonine + 2-Oxoglutarate  (cytoplasm)
   Genes: SVEN_RS20645

87. 4-Hydroxy-L-threonine synthase, EC 4.2.3, 4.2.3.1
   H2O + O-Phospho-4-hydroxy-L-threonine → 4-Hydroxy-L-threonine + Phosphate  (cytoplasm)
   Genes: SVEN_RS23535 or SVEN_RS24845 or SVEN_RS20070

88. cobaltochelatase, EC 6.6.1.2
   ATP + H2O + Hydrogenobyrinate a,c diamide + Co2+ → Cob(II)yrinate a,c diamide + Phosphate + 2 H+ + ADP  (cytoplasm)
   Genes: SVEN_RS17390

89. cob(II)yrinic acid a,c-diamide reductase
   2 Cob(II)yrinate a,c diamide + NADH → 2 Cob(I)yrinate a,c diamide + H+ + NAD+  (cytoplasm)

90. cob(I)yrinic acid a,c-diamide adenosyltransferase, EC 2.5.1.17
   H+ + ATP + Cob(I)yrinate a,c diamide → Inorganic triphosphate + Adenosyl cobyrinate diamide  (cytoplasm)
   Genes: SVEN_RS07345

91. adenosylcobyric acid synthase (glutamine-hydrolysing), EC 6.3.5.10
   4 L-Glutamine + 4 H2O + Adenosyl cobyrinate diamide + 4 ATP → 4 L-Glutamate + 4 ADP + 4 H+ + adenosyl-cobyric acid + 4 Phosphate  (cytoplasm)
   Genes: SVEN_RS07335

92. adenosylcobinamide-phosphate synthase, EC 6.3.1.10
   1-Aminopropan-2-ol + adenosyl-cobyric acid + ATP → ADP + Phosphate + H+ + Adenosyl cobinamide  (cytoplasm)
   Genes: SVEN_RS07330

93. Adenosyl cobinamide kinase, EC 2.7.1.156
   Adenosyl cobinamide + ATP → ADP + H+ + Adenosyl cobinamide phosphate  (cytoplasm)
   Genes: SVEN_RS08995

94. Adenosyl cobinamide phosphate guanyltransferase, EC 2.7.7.62
   GTP + H+ + Adenosyl cobinamide phosphate → Adenosine-GDP-cobinamide + Diphosphate  (cytoplasm)
   Genes: SVEN_RS08995

95. Adenosylcobalamin 5'-phosphate synthase, EC 2.7.8.26
   Adenosine-GDP-cobinamide + N1-(alpha-D-ribosyl)-5,6-dimethylbenzimidazole → Adenosylcobalamin + GMP + H+  (cytoplasm)
   Genes: SVEN_RS09020

96. Cobinamide adenyltransferase, EC 2.5.1.17
   ATP + H+ + Cobinamide ⇌ Adenosyl cobinamide + Inorganic triphosphate  (cytoplasm)
   Genes: SVEN_RS07345

97. adenosylcobinamide-phosphate synthase, EC 6.3.1.10
   D-1-Aminopropan-2-ol O-phosphate + ATP + adenosyl-cobyric acid → ADP + Phosphate + Adenosyl cobinamide phosphate + H+  (cytoplasm)
   Genes: SVEN_RS07330

98. sirohydrochlorin cobaltochelatase, EC 4.99.1.3
   dihydrosirohydrochlorin + Co2+ → cobalt-precorrin 2 + 3 H+  (cytoplasm)
   Genes: SVEN_RS29330

99. sirohydrochlorin dehydrogenase (NAD), EC 1.3.1.76
   NAD+ + dihydrosirohydrochlorin → H+ + sirohydrochlorin + NADH  (cytoplasm)
   Genes: SVEN_RS05630

100. uroporphyrinogen decarboxylase (uroporphyrinogen III), EC 4.1.1.37
   Uroporphyrinogen III + 4 H+ → 4 CO2 + Coproporphyrinogen III  (cytoplasm)
   Genes: SVEN_RS28930

101. Oxygen Independent coproporphyrinogen-III oxidase, EC 1.3.98.3, 1.3.99.22
   2 S-Adenosyl-L-methionine + Coproporphyrinogen III → 2 5'-Deoxyadenosine + Protoporphyrinogen IX + 2 L-Methionine + 2 CO2  (cytoplasm)
   Genes: SVEN_RS11500

102. protoporphyrinogen oxidase (aerobic), EC 1.3.3.4
   Protoporphyrinogen IX + 1.5 O2 → Protoporphyrin + 3 H2O  (cytoplasm)
   Genes: SVEN_RS28945

103. 4-amino-5-hydroxymethyl-2-methylpyrimidine synthetase
   2 H+ + 5-amino-1-(5-phospho-D-ribosyl)imidazole → 4-Amino-5-hydroxymethyl-2-methylpyrimidine + Phosphate + Glycolaldehyde  (cytoplasm)
   Genes: SVEN_RS18315

104. hydroxymethylpyrimidine kinase (ATP), EC 2.7.1.49
   4-Amino-5-hydroxymethyl-2-methylpyrimidine + ATP → ADP + 4-Amino-2-methyl-5-phosphomethylpyrimidine + H+  (cytoplasm)
   Genes: SVEN_RS26090

105. phosphomethylpyrimidine kinase, EC 2.7.4.7
   4-Amino-2-methyl-5-phosphomethylpyrimidine + ATP → 2-Methyl-4-amino-5-hydroxymethylpyrimidine diphosphate + ADP  (cytoplasm)
   Genes: SVEN_RS26090

106. hydroxymethylpyrimidine kinase (CTP)
   4-Amino-5-hydroxymethyl-2-methylpyrimidine + CTP → CDP + 4-Amino-2-methyl-5-phosphomethylpyrimidine + H+  (cytoplasm)
   Genes: SVEN_RS26090

107. hydroxymethylpyrimidine kinase (UTP)
   UTP + 4-Amino-5-hydroxymethyl-2-methylpyrimidine → H+ + 4-Amino-2-methyl-5-phosphomethylpyrimidine + UDP  (cytoplasm)
   Genes: SVEN_RS26090

108. hydroxymethylpyrimidine kinase (GTP)
   4-Amino-5-hydroxymethyl-2-methylpyrimidine + GTP → 4-Amino-2-methyl-5-phosphomethylpyrimidine + H+ + GDP  (cytoplasm)
   Genes: SVEN_RS26090

109. dihydroneopterin aldolase reversible, EC 4.1.2.25
   Dihydroneopterin ⇌ 6-hydroxymethyl dihydropterin + Glycolaldehyde  (cytoplasm)
   Genes: SVEN_RS16090

110. 6-hydroxymethyl-dihydropterin pyrophosphokinase, EC 2.7.6.3
   ATP + 6-hydroxymethyl dihydropterin → 6-hydroxymethyl-dihydropterin pyrophosphate + AMP + H+  (cytoplasm)
   Genes: SVEN_RS16095

111. aspartate 1-decarboxylase, EC 4.1.1.11, 4.1.1.15
   H+ + L-Aspartate → CO2 + beta-Alanine  (cytoplasm)
   Genes: SVEN_RS33690 and SVEN_RS16160

112. pantothenate synthase, EC 6.3.2.1
   (R)-Pantoate + beta-Alanine + ATP → AMP + H+ + (R)-Pantothenate + Diphosphate  (cytoplasm)
   Genes: SVEN_RS15995

113. pantothenate kinase, EC 2.7.1.33
   (R)-Pantothenate + ATP → D-4'-Phosphopantothenate + ADP + H+  (cytoplasm)
   Genes: SVEN_RS15980

114. phosphopantothenate-cysteine ligase, EC 6.3.2.5
   D-4'-Phosphopantothenate + L-Cysteine + CTP → N-((R)-4-Phosphopantothenoyl)-L-cysteine + CMP + Diphosphate + H+  (cytoplasm)
   Genes: SVEN_RS05235

115. phosphopantothenoylcysteine decarboxylase, EC 4.1.1.36
   H+ + N-((R)-4-Phosphopantothenoyl)-L-cysteine → Pantetheine 4'-phosphate + CO2  (cytoplasm)
   Genes: SVEN_RS05235

116. pantetheine-phosphate adenylyltransferase, EC 2.7.7.3
   Pantetheine 4'-phosphate + H+ + ATP → Dephospho-CoA + Diphosphate  (cytoplasm)
   Genes: SVEN_RS26115

117. dephospho-CoA kinase, EC 2.7.1.24
   Dephospho-CoA + ATP → CoA + ADP + H+  (cytoplasm)
   Genes: SVEN_RS07965

118. L-aspartate oxidase, EC 1.5.99
   L-Aspartate + Fumarate → Succinate + H+ + Iminoaspartate  (cytoplasm)
   Genes: SVEN_RS15990 or SVEN_RS22500 or SVEN_RS23600

119. quinolinate synthase, EC 2.5.1.72
   Iminoaspartate + Dihydroxyacetone phosphate → Phosphate + 2 H2O + Quinolinate  (cytoplasm)
   Genes: SVEN_RS08945

120. nicotinate-nucleotide diphosphorylase (carboxylating), EC 2.4.2.19
   2 H+ + 5-Phospho-alpha-D-ribose 1-diphosphate + Quinolinate → Nicotinate D-ribonucleotide + CO2 + Diphosphate  (cytoplasm)
   Genes: SVEN_RS15985

121. Nicotinate-nucleotide dimethylbenzimidazole phosphoribosyltransferase, EC 2.4.2.21
   5,6-Dimethylbenzimidazole + Nicotinate D-ribonucleotide → Nicotinate + N1-(5-Phospho-alpha-D-ribosyl)-5,6-dimethylbenzimidazole + H+  (cytoplasm)
   Genes: SVEN_RS09000 or SVEN_RS05635

122. alpha-ribazole 5-phosphate phosphatase, EC 3.1.3.73
   N1-(5-Phospho-alpha-D-ribosyl)-5,6-dimethylbenzimidazole + H2O → Phosphate + N1-(alpha-D-ribosyl)-5,6-dimethylbenzimidazole  (cytoplasm)

123. nicotinic acid mononucleotide pyrophosphorylase, EC 6.3.4.21
   5-Phospho-alpha-D-ribose 1-diphosphate + H2O + Nicotinate + ATP → ADP + Phosphate + Nicotinate D-ribonucleotide + Diphosphate  (cytoplasm)
   Genes: SVEN_RS00420 or SVEN_RS13175

124. L-aspartate oxidase, EC 1.4.3.16
   O2 + L-Aspartate → Hydrogen peroxide + H+ + Iminoaspartate  (cytoplasm)
   Genes: SVEN_RS15990 or SVEN_RS22500 or SVEN_RS23600

125. chorismate futalosine-lyase
   chorismate + Phosphoenolpyruvate + Inosine + H+ → Phosphate + Pyruvate + H2O + futalosine + CO2  (cytoplasm)
   Genes: SVEN_RS21110

126. futalosine hydrolase
   futalosine + H2O → de-Hypoxanthine futalosine + Hypoxanthine  (cytoplasm)
   Genes: SVEN_RS20535

127. de-hypoxanthine futalosine synthase
   de-Hypoxanthine futalosine + NAD+ → Cyclic de-hypoxanthine futalosine + H+ + NADH  (cytoplasm)
   Genes: SVEN_RS15255 or SVEN_RS15450 or SVEN_RS21115

128. 1,4-dihydroxy-6-naphthoate synthase
   Cyclic de-hypoxanthine futalosine → D-Glyceraldehyde + 1,4-Dihydroxy-6-naphthoate  (cytoplasm)
   Genes: SVEN_RS20530

129. 1,4-dihydroxynaphthoate isomerization (hypothetical reaction)
   1,4-Dihydroxy-6-naphthoate → 1,4-Dihydroxy-2-naphthoate  (cytoplasm)

130. cobalt-precorrin-3B C17-methyltransferase, EC 2.1.1.131
   cobalt-precorrin 3 + S-Adenosyl-L-methionine → cobalt-precorrin 4 + S-Adenosyl-L-homocysteine  (cytoplasm)
   Genes: SVEN_RS17405

131. cobalt-precorrin-4 C11-methyltransferase, EC 2.1.1.133
   S-Adenosyl-L-methionine + cobalt-precorrin 4 → S-Adenosyl-L-homocysteine + cobalt-precorrin 5 + H+  (cytoplasm)
   Genes: SVEN_RS17440

132. cobalt-precorrin-5 C1-methyltransferase, EC 2.1.1.-
   cobalt-precorrin 5 + H2O + S-Adenosyl-L-methionine → cobalt-precorrin 6 + S-Adenosyl-L-homocysteine + Acetaldehyde + H+  (cytoplasm)
   Genes: SVEN_RS17405

133. cobalt-precorrin-6A reductase, EC 1.3.1.54
   cobalt-precorrin 6 + NADPH + H+ → cobalt-dihydro-precorrin 6 + NADP+  (cytoplasm)
   Genes: SVEN_RS17415

134. cobalt-precorrin-8X methylmutase, EC 5.4.99.60
   cobalt-precorrin 8 ⇌ Cobyrinic acid  (cytoplasm)
   Genes: SVEN_RS17400

135. Cob(II)yrinate a,c-diamide synthase (glutamine-hydrolysing)
   H2O + 2 L-Glutamine + Cobyrinic acid + 2 ATP → 2 L-Glutamate + 2 ADP + Cob(II)yrinate a,c diamide + H+ + Diphosphate  (cytoplasm)
   Genes: SVEN_RS07350

136. cyclic pyranopterin monophosphate synthase, EC 4.1.99.18
   GTP + H2O → Diphosphate + cyclic pyranopterin monophosphate  (cytoplasm)
   Genes: SVEN_RS07155 and SVEN_RS14965

137. 3,4-Dihydroxy-2-butanone-4-phosphate synthase, EC 4.1.99.12
   D-Ribulose 5-phosphate → Formate + H+ + 3,4-dihydroxy-2-butanone 4-phosphate  (cytoplasm)
   Genes: SVEN_RS05045

138. riboflavin synthase, EC 2.5.1.78, 2.5.1.9
   3,4-dihydroxy-2-butanone 4-phosphate + 4-(1-D-Ribitylamino)-5-aminouracil → Phosphate + 6,7-Dimethyl-8-(1-D-ribityl)lumazine + 2 H2O  (cytoplasm)
   Genes: SVEN_RS05040

139. riboflavin synthase, EC 2.5.1.9
   2 6,7-Dimethyl-8-(1-D-ribityl)lumazine → Riboflavin + 4-(1-D-Ribitylamino)-5-aminouracil  (cytoplasm)
   Genes: SVEN_RS05055

140. flavin reductase, EC 1.5.1.30, 1.5.1.41
   Riboflavin + H+ + NADPH → NADP+ + Reduced riboflavin  (cytoplasm)
   Genes: SVEN_RS29375

141. riboflavin kinase, EC 2.7.1.26
   Riboflavin + ATP → ADP + H+ + FMN  (cytoplasm)
   Genes: SVEN_RS26630

142. FMN adenylyltransferase, EC 2.7.7.2
   ATP + H+ + FMN → FAD + Diphosphate  (cytoplasm)
   Genes: SVEN_RS26630

143. FMN reductase, EC 1.5.1.-, 1.5.1.36, 1.5.1.39
   H+ + NADH + FMN → NAD+ + Reduced FMN  (cytoplasm)
   Genes: SVEN_RS17455

144. 5,6-dimethylbenzimidazole synthase
   Reduced FMN + O2 → 5,6-Dimethylbenzimidazole + Dialuric acid + D-Erythrose 4-phosphate  (cytoplasm)

145. Erythrose 4-phosphate dehydrogenase, EC 1.2.1.72
   H2O + D-Erythrose 4-phosphate + NAD+ ⇌ 4-Phospho-D-erythronate + NADH + 2 H+  (cytoplasm)
   Genes: SVEN_RS36365 or SVEN_RS07740 or SVEN_RS02190 or SVEN_RS36365 or SVEN_RS07740 or SVEN_RS02190

146. FMN reductase, EC 1.5.1.-, 1.5.1.38, 1.5.1.39
   H+ + NADPH + FMN → Reduced FMN + NADP+  (cytoplasm)
   Genes: SVEN_RS17455

147. Deaminido NAD diphosphatase, EC 3.6.1.22, 3.6.1.9
   H2O + Deamino-NAD+ → Nicotinate D-ribonucleotide + 2 H+ + AMP  (cytoplasm)
   Genes: SVEN_RS24010

148. 1-Deoxy-D-xylulose kinase, EC 2.7.1
   1-deoxy-D-xylulose + ATP → 1-deoxy-D-xylulose 5-phosphate + ADP + H+  (cytoplasm)
   Genes: SVEN_RS32980 or SVEN_RS11075

149. FAD reductase, EC 1.5.1.30, 1.5.1.45
   FAD + H+ + NADPH → NADP+ + FADH2  (cytoplasm)
   Genes: SVEN_RS29375

150. GDP diphosphokinase, EC 2.7.6.5
   GDP + ATP → Guanosine 3',5'-bis(diphosphate) + AMP + H+  (cytoplasm)
   Genes: SVEN_RS27150 or SVEN_RS05415

151. guanosine-3',5'-bis(diphosphate) 3'-diphosphatase, EC 3.1.7.2
   Guanosine 3',5'-bis(diphosphate) + H2O → GDP + Diphosphate  (cytoplasm)
   Genes: SVEN_RS27150 or SVEN_RS05415

152. glutathione hydralase
   Reduced glutathione + H2O → Cys-Gly + L-Glutamate  (cytoplasm)
   Genes: SVEN_RS30535 or SCO6444

153. GTP cyclohydrolase I, EC 3.5.4.16
   GTP + H2O → H+ + Formate + 2-Amino-4-hydroxy-6-(erythro-1,2,3-trihydroxypropyl)dihydropteridine triphosphate  (cytoplasm)
   Genes: SVEN_RS28285 or SVEN_RS16105

154. alkaline phosphatase (Dihydroneopterin), EC 3.1.3.1
   2-Amino-4-hydroxy-6-(erythro-1,2,3-trihydroxypropyl)dihydropteridine triphosphate + 3 H2O → Dihydroneopterin + 3 Phosphate + 2 H+  (cytoplasm)
   Genes: SVEN_RS08450 or SVEN_RS09660 or SVEN_RS08450 or SVEN_RS09660

155. Dihydroneopterin epimerase
   Dihydroneopterin ⇌ Dihydromonapterin  (cytoplasm)
   Genes: SVEN_RS16090

156. GTP cyclohydrolase II (25drapp), EC 3.5.4.25
   GTP + 3 H2O → 2,5-Diamino-6-(ribosylamino)-4-(3H)-pyrimidinone 5'-phosphate + Diphosphate + Formate + 2 H+  (cytoplasm)
   Genes: SVEN_RS05045

157. diaminohydroxyphosphoribosylaminopryrimidine deaminase (25drapp), EC 3.5.4.26
   2,5-Diamino-6-(ribosylamino)-4-(3H)-pyrimidinone 5'-phosphate + H2O + H+ → 5-Amino-6-(5'-phosphoribosylamino)uracil + Ammonium  (cytoplasm)
   Genes: SVEN_RS05060

158. 5-amino-6-(5-phosphoribosylamino)uracil reductase, EC 1.1.1.193
   NADPH + 5-Amino-6-(5'-phosphoribosylamino)uracil + H+ → 5-Amino-6-(5'-phosphoribitylamino)uracil + NADP+  (cytoplasm)
   Genes: SVEN_RS05060 or SCO4106

159. pyrimidine phosphatase, EC 3.1.3.-, 3.1.3.104
   5-Amino-6-(5'-phosphoribitylamino)uracil + H2O → 4-(1-D-Ribitylamino)-5-aminouracil + Phosphate  (cytoplasm)

160. GTP cyclohydrolase III (2a5farapp)
   GTP + 2 H2O → Diphosphate + H+ + 2-Amino-5-formylamino-6-(5-phospho-D-ribosylamino)pyrimidin-4(3H)-one  (cytoplasm)
   Genes: SVEN_RS05045

161. GTP diphosphokinase, EC 2.7.6.5
   GTP + ATP → H+ + Guanosine 3'-diphosphate 5'-triphosphate + AMP  (cytoplasm)
   Genes: SVEN_RS27150 or SVEN_RS05415

162. guanosine 3'-diphosphate 5'-triphosphate 3'-diphosphatase, EC 3.1.7.2
   Guanosine 3'-diphosphate 5'-triphosphate + H2O → Diphosphate + GTP  (cytoplasm)
   Genes: SVEN_RS27150 or SVEN_RS05415

163. guanosine-5'-triphosphate,3'-diphosphate diphosphatase, EC 3.6.1.11, 3.6.1.40
   Guanosine 3'-diphosphate 5'-triphosphate + H2O → Phosphate + Guanosine 3',5'-bis(diphosphate) + H+  (cytoplasm)
   Genes: SVEN_RS14315

164. 1L-myo-inositol 2-Acetamido-2-deoxy-D-glucopyranoside synthesis (UDP-GlcNAc)
   1L-myo-Inositol 1-phosphate + UDP-N-acetyl-D-glucosamine + H2O → 1D-myo-inositol 2-Acetamido-2-deoxy-D-glucopyranoside + Phosphate + UDP + H+  (cytoplasm)
   Genes: SVEN_RS20385 or SVEN_RS19615

165. 1L-myo-inositol 2-Acetamido-2-deoxy-D-glucopyranoside deacetylase
   1D-myo-inositol 2-Acetamido-2-deoxy-D-glucopyranoside + H2O → 1D-myo-inositol 2-deoxy-D-glucopyranoside + Acetate  (cytoplasm)
   Genes: SVEN_RS23695

166. cys-1L-myo-inositol 2-deoxy-D-glucopyranoside synthase
   ATP + L-Cysteine + 1D-myo-inositol 2-deoxy-D-glucopyranoside → AMP + 2 H+ + cys-1D-myo-inositol 2-deoxy-D-glucopyranoside + Diphosphate  (cytoplasm)
   Genes: SVEN_RS06150 or SVEN_RS19700

167. mycothiol synthase
   Acetyl-CoA + cys-1D-myo-inositol 2-deoxy-D-glucopyranoside → CoA + mycothiol (reduced)  (cytoplasm)
   Genes: SVEN_RS19390

168. Lipoate-ATP adenylate transferase, EC 2.7.7.63, 6.3.1.20
   Lipoate + ATP → lipoyl-AMP + Diphosphate  (cytoplasm)
   Genes: SVEN_RS31130

169. Lipoyl-adenylate protein ligase
   lipoyl-AMP → H+ + lipoate (protein bound) + AMP  (cytoplasm)
   Genes: SVEN_RS31130

170. Lipoyl(octanoyl) transferase
   Octanoyl-ACP (n-C8:0ACP) + H+ → octanoate (protein bound) + acyl carrier protein  (cytoplasm)
   Genes: SVEN_RS09130

171. Malonyl-[ACP] methyltransferase
   S-Adenosyl-L-methionine + Malonyl-[acyl-carrier protein] → S-Adenosyl-L-homocysteine + Malonyl-[acyl-carrier protein] methyl ester  (cytoplasm)

172. 3-Oxo-glutaryl-[ACP] methyl ester synthase
   Malonyl-[acyl-carrier protein] methyl ester + Malonyl-[acyl-carrier protein] + H+ → acyl carrier protein + CO2 + 3-Oxo-glutaryl-[acyl-carrier protein] methyl ester  (cytoplasm)
   Genes: SVEN_RS10855 or SVEN_RS30915 or SVEN_RS33660 or SVEN_RS30710 or SVEN_RS10855 or SVEN_RS33655 or SVEN_RS30915 or SVEN_RS29670 or SVEN_RS33660 or SVEN_RS29650 or SVEN_RS30710

173. 3-Oxo-glutaryl-[ACP] methyl ester reductase
   H+ + NADPH + 3-Oxo-glutaryl-[acyl-carrier protein] methyl ester → NADP+ + 3-Hydroxyglutaryl-[acyl-carrier protein] methyl ester  (cytoplasm)
   Genes: SVEN_RS29625 or SVEN_RS24335 or SVEN_RS20315 or SVEN_RS04390 or SVEN_RS10985 or SVEN_RS02390 or SVEN_RS30320 or SVEN_RS07770 or SVEN_RS08135 or SVEN_RS07105 or SVEN_RS09815 or SVEN_RS04390 or SVEN_RS14785 or SVEN_RS30945 or SVEN_RS09090 or SVEN_RS10985 or SVEN_RS02390 or SVEN_RS29170 or SVEN_RS26830 or SVEN_RS30320 or SVEN_RS07245 or SVEN_RS29625 or SVEN_RS24335 or SVEN_RS20315 or SVEN_RS10985 or SVEN_RS02390 or SVEN_RS30320

174. 3-Oxo-glutaryl-[ACP] methyl ester dehydratase, EC 4.2.1.59
   3-Hydroxyglutaryl-[acyl-carrier protein] methyl ester → Enoylglutaryl-[acyl-carrier protein] methyl ester + H2O  (cytoplasm)

175. Enoylglutaryl-[ACP] methyl ester reductase, EC 1.3.1.10
   NADPH + H+ + Enoylglutaryl-[acyl-carrier protein] methyl ester → Glutaryl-[acyl-carrier protein] methyl ester + NADP+  (cytoplasm)
   Genes: SVEN_RS07100 or SVEN_RS30705

176. 3-Oxo-pimeloyl-[ACP] methyl ester synthase
   H+ + Glutaryl-[acyl-carrier protein] methyl ester + Malonyl-[acyl-carrier protein] → acyl carrier protein + 3-Oxo-pimeloyl-[acyl-carrier protein] methyl ester + CO2  (cytoplasm)
   Genes: SVEN_RS10855 or SVEN_RS30915 or SVEN_RS33660 or SVEN_RS30710 or SVEN_RS10855 or SVEN_RS33655 or SVEN_RS30915 or SVEN_RS29670 or SVEN_RS33660 or SVEN_RS29650 or SVEN_RS30710

177. 3-Oxo-pimeloyl-[ACP] methyl ester reductase
   H+ + NADPH + 3-Oxo-pimeloyl-[acyl-carrier protein] methyl ester → NADP+ + 3-Hydroxypimeloyl-[acyl-carrier protein] methyl ester  (cytoplasm)
   Genes: SVEN_RS29625 or SVEN_RS24335 or SVEN_RS20315 or SVEN_RS04390 or SVEN_RS10985 or SVEN_RS02390 or SVEN_RS30320 or SVEN_RS07770 or SVEN_RS08135 or SVEN_RS07105 or SVEN_RS09815 or SVEN_RS04390 or SVEN_RS14785 or SVEN_RS30945 or SVEN_RS09090 or SVEN_RS10985 or SVEN_RS02390 or SVEN_RS29170 or SVEN_RS26830 or SVEN_RS30320 or SVEN_RS07245 or SVEN_RS29625 or SVEN_RS24335 or SVEN_RS20315 or SVEN_RS10985 or SVEN_RS02390 or SVEN_RS30320

178. 3-Oxo-pimeloyl-[ACP] methyl ester dehydratase, EC 4.2.1.59
   3-Hydroxypimeloyl-[acyl-carrier protein] methyl ester → H2O + Enoylpimeloyl-[acyl-carrier protein] methyl ester  (cytoplasm)

179. Enoylpimeloyl-[ACP] methyl ester reductase, EC 1.3.1.10
   Enoylpimeloyl-[acyl-carrier protein] methyl ester + NADPH + H+ → Pimeloyl-[acyl-carrier protein] methyl ester + NADP+  (cytoplasm)
   Genes: SVEN_RS07100 or SVEN_RS30705

180. Pimeloyl-[ACP] methyl ester esterase, EC 3.1.1.85
   Pimeloyl-[acyl-carrier protein] methyl ester + H2O → Pimeloyl-[acyl-carrier protein] + Methanol  (cytoplasm)

181. 3-methyl-2-oxobutanoate hydroxymethyltransferase, EC 2.1.2.11
   3-Methyl-2-oxobutanoate + 5,10-Methylenetetrahydrofolate + H2O → 5,6,7,8-Tetrahydrofolate + 2-Dehydropantoate  (cytoplasm)
   Genes: SVEN_RS09535

182. 2-dehydropantoate 2-reductase, EC 1.1.1.169
   H+ + 2-Dehydropantoate + NADPH → NADP+ + (R)-Pantoate  (cytoplasm)
   Genes: SCO6562

183. NAD diphosphatase, EC 3.6.1.22, 3.6.1.9
   NAD+ + H2O → NMN + 2 H+ + AMP  (cytoplasm)
   Genes: SVEN_RS24010

184. nicotinamide-nucleotide adenylyltransferase, EC 2.7.7.1, 2.7.7.18
   NMN + ATP + H+ → NAD+ + Diphosphate  (cytoplasm)
   Genes: SVEN_RS11620

185. NAD kinase, EC 2.7.1.23
   NAD+ + ATP → ADP + H+ + NADP+  (cytoplasm)
   Genes: SVEN_RS06950

186. NAD synthase (nh3), EC 6.3.1.5, 6.3.5.1
   Ammonium + ATP + Deamino-NAD+ → NAD+ + H+ + Diphosphate + AMP  (cytoplasm)
   Genes: SVEN_RS34485

187. NAD synthase (glutamine-hydrolysing), EC 6.3.5.1
   H2O + L-Glutamine + ATP + Deamino-NAD+ → L-Glutamate + NAD+ + H+ + Diphosphate + AMP  (cytoplasm)
   Genes: SVEN_RS09510

188. nicotinamidase, EC 3.5.1.19
   Nicotinamide + H2O → Ammonium + Nicotinate  (cytoplasm)
   Genes: SVEN_RS13180

189. Octanoate non-lipoylated apo domain ligase
   octanoate (n-C8:0) + H+ + ATP → octanoate (protein bound) + AMP + Diphosphate  (cytoplasm)
   Genes: SVEN_RS31130

190. pyridoxine 5'-phosphate oxidase, EC 1.4.3.5
   Pyridoxine 5'-phosphate + O2 → Hydrogen peroxide + Pyridoxal 5'-phosphate  (cytoplasm)
   Genes: SVEN_RS20855

191. Pyridoxal 5-phosphate synthase
   Dihydroxyacetone phosphate + L-Glutamine + D-Ribulose 5-phosphate → L-Glutamate + Pyridoxal 5'-phosphate + 3 H2O + Phosphate + H+  (cytoplasm)
   Genes: SVEN_RS05460 and SVEN_RS05465

192. threonine-phosphate synthase
   L-Threonine + ATP → L-Threonine O-3-phosphate + ADP + H+  (cytoplasm)

193. threonine-phosphate decarboxylase
   L-Threonine O-3-phosphate + H+ → CO2 + D-1-Aminopropan-2-ol O-phosphate  (cytoplasm)

194. tyrosine lyase, EC 4.1.99.19
   L-Tyrosine + NADPH + S-Adenosyl-L-methionine → 5'-Deoxyadenosine + dehydroglycine + NADP+ + p-Cresol + L-Methionine + H+  (cytoplasm)
   Genes: SVEN_RS08685

Genes: SVEN_RS23535, SVEN_RS24845, SVEN_RS20070, SVEN_RS08995, SVEN_RS21945, SVEN_RS30685, SVEN_RS04425, SVEN_RS31075, SVEN_RS07330, SVEN_RS30975, SVEN_RS04455, SVEN_RS17965, SVEN_RS07335, SVEN_RS09020, SVEN_RS18315, SVEN_RS08450, SVEN_RS09660, SVEN_RS03510, SVEN_RS24890, SVEN_RS22395, SVEN_RS25515, SVEN_RS26385, SVEN_RS04090, SVEN_RS16710, SVEN_RS21125, SVEN_RS04080, SVEN_RS01470, SVEN_RS05060, SCO4106, SVEN_RS33690, SVEN_RS16160, SVEN_RS15990, SVEN_RS22500, SVEN_RS23600, SVEN_RS22835, SVEN_RS14970, SVEN_RS17800, SVEN_RS04085, SVEN_RS07345, SVEN_RS14690, SVEN_RS21110, SVEN_RS06150, SVEN_RS19700, SVEN_RS17390, SVEN_RS17405, SVEN_RS17440, SVEN_RS17415, SVEN_RS17400, SVEN_RS07155, SVEN_RS14965, SVEN_RS11500, SVEN_RS07350, SVEN_RS05045, SVEN_RS04095, SVEN_RS11775, SVEN_RS15255, SVEN_RS15450, SVEN_RS21115, SVEN_RS20530, SVEN_RS16090, SVEN_RS27675, SVEN_RS16080, SVEN_RS00230, SVEN_RS31955, SVEN_RS24400, SVEN_RS23445, SVEN_RS24010, SVEN_RS07965, SCO6562, SVEN_RS26545, SVEN_RS28890, SVEN_RS32980, SVEN_RS11075, SVEN_RS36365, SVEN_RS07740, SVEN_RS02190, SVEN_RS07100, SVEN_RS30705, SVEN_RS29375, SVEN_RS27465, SVEN_RS26630, SVEN_RS17455, SVEN_RS20535, SVEN_RS33555, SVEN_RS35550, SVEN_RS27085, SVEN_RS15555, SVEN_RS27150, SVEN_RS05415, SVEN_RS21255, SVEN_RS27075, SVEN_RS15725, SVEN_RS27020, SVEN_RS25990, SVEN_RS30535, SCO6444, SVEN_RS28285, SVEN_RS16105, SVEN_RS14315, SVEN_RS07655, SVEN_RS07670, SVEN_RS15720, SVEN_RS26090, SVEN_RS16095, SVEN_RS20385, SVEN_RS19615, SVEN_RS08920, SVEN_RS25580, SVEN_RS23695, SVEN_RS31885, SVEN_RS31130, SVEN_RS09130, SVEN_RS09135, SVEN_RS26555, SVEN_RS19695, SVEN_RS19690, SVEN_RS24090, SVEN_RS09535, SVEN_RS14960, SVEN_RS23965, SVEN_RS19390, SVEN_RS06950, SVEN_RS34485, SVEN_RS09510, SVEN_RS00420, SVEN_RS13175, SVEN_RS11620, SVEN_RS13180, SVEN_RS09000, SVEN_RS05635, SVEN_RS15985, SVEN_RS29625, SVEN_RS24335, SVEN_RS20315, SVEN_RS04390, SVEN_RS10985, SVEN_RS02390, SVEN_RS30320, SVEN_RS07770, SVEN_RS08135, SVEN_RS07105, SVEN_RS09815, SVEN_RS14785, SVEN_RS30945, SVEN_RS09090, SVEN_RS29170, SVEN_RS26830, SVEN_RS07245, SVEN_RS10855, SVEN_RS30915, SVEN_RS33660, SVEN_RS30710, SVEN_RS33655, SVEN_RS29670, SVEN_RS29650, SVEN_RS20645, SVEN_RS15995, SCO1853, SVEN_RS27620, SVEN_RS05640, SVEN_RS20855, SVEN_RS15980, SVEN_RS27070, SVEN_RS15710, SVEN_RS05235, SVEN_RS28945, SVEN_RS26115, SVEN_RS05460, SVEN_RS05465, SVEN_RS08945, SVEN_RS05040, SVEN_RS05055, SVEN_RS08865, SVEN_RS07615, SVEN_RS07620, SVEN_RS07630, SVEN_RS07635, SVEN_RS29330, SVEN_RS05630, SCO2108, SVEN_RS26085, SVEN_RS08660, SVEN_RS08685, SVEN_RS11315, SVEN_RS23305, SVEN_RS15715, SVEN_RS28930